v4.1.2 (Halion1/dFBA-Y.lipo): Fructose and mannose metabolism
Organism: Yarrowia lipolytica
19 reactions and 15 genes.

reaction | equation | compartment | EC | gene rule | PMID
D-fructose 1-phosphate D-glyceraldehyde-3-phosphate-lyase | D-fructose 1-phosphate ⇌ D-glyceraldehyde + dihydroxyacetone phosphate | cytoplasm | 4.1.2.13 | YALI0E26004g | -
fructose-bisphosphate aldolase | D-fructose 1,6-bisphosphate ⇌ dihydroxyacetone phosphate + glyceraldehyde 3-phosphate | cytoplasm | 4.1.2.13 | YALI0E26004g | 8435847
sedoheptulose 1,7-bisphosphate D-glyceraldehyde-3-phosphate-lyase | sedoheptulose 1,7-bisphosphate ⇌ D-erythrose 4-phosphate + dihydroxyacetone phosphate | cytoplasm | 4.1.2.13 | YALI0E26004g | -
triose-phosphate isomerase | dihydroxyacetone phosphate ⇌ glyceraldehyde 3-phosphate | cytoplasm | 5.3.1.1 | YALI0F05214g | 6759603
D-sorbitol dehydrogenase (D-fructose producing) | D-glucitol + NAD → D-fructose + H+ + NADH | cytoplasm | 1.1.1.14 | YALI0E12463g | -
hexokinase (D-fructose:ATP) | ATP + D-fructose → ADP + D-fructose 6-phosphate + H+ | cytoplasm | 2.7.1.1 | YALI0B22308g | -
6-phosphofructo-2-kinase | ATP + D-fructose 6-phosphate → ADP + beta-D-fructose 2,6-bisphosphate + H+ | cytoplasm | 2.7.1.105 | YALI0F27885g | -
fructose-2,6-bisphosphate 2-phosphatase | beta-D-fructose 2,6-bisphosphate + H2O → D-fructose 6-phosphate + phosphate | cytoplasm | 3.1.3.46 | YALI0E17633g | -
mannose-6-phosphate isomerase | D-mannose 6-phosphate ⇌ D-fructose 6-phosphate | cytoplasm | 5.3.1.8 | YALI0B18348g | -
phosphofructokinase | ATP + D-fructose 6-phosphate → ADP + D-fructose 1,6-bisphosphate + H+ | cytoplasm | 2.7.1.11 | YALI0D16357g and YALI0D16357g | 3007939
fructose-bisphosphatase | D-fructose 1,6-bisphosphate + H2O → D-fructose 6-phosphate + phosphate | cytoplasm | 3.1.3.11 | YALI0A15972g | -
mannitol dehydrogenase | NADP(+) + D-mannitol ⇌ D-fructose + H+ + NADPH | cytoplasm | 1.1.1.138 | YALI0B16192g | -
dihydroxyacetone kinase | ATP + glycerone → ADP + dihydroxyacetone phosphate + H+ | cytoplasm | 2.7.1.28, 2.7.1.29 | YALI0E20691g or YALI0F09273g | -
hexokinase (D-glucose:ATP) | ATP + D-glucose → ADP + D-glucose 6-phosphate + H+ | cytoplasm | 2.7.1.1, 2.7.1.2 | YALI0B22308g or YALI0E15488g | 6394965
hexokinase (D-mannose:ATP) | ATP + D-mannose → ADP + D-mannose 6-phosphate + H+ | cytoplasm | 2.7.1.1 | YALI0B22308g | -
phosphomannomutase | D-mannose 1-phosphate ⇌ D-mannose 6-phosphate | cytoplasm | 5.4.2.8 | YALI0D13112g | -
L-sorbitol dehydrogenase (L-sorbose-producing) | L-glucitol + NAD → H+ + L-sorbose + NADH | cytoplasm | 1.1.1.14 | YALI0E12463g | -
mannose-1-phosphate guanylyltransferase | D-mannose 1-phosphate + GTP + H+ → diphosphate + GDP-alpha-D-mannose | cytoplasm | 2.7.7.13 | YALI0C06490g | -
phosphofructokinase (s7p) | ATP + sedoheptulose 7-phosphate → ADP + H+ + sedoheptulose 1,7-bisphosphate | cytoplasm | 2.7.1.11 | YALI0D16357g and YALI0D16357g | -